L-glutamate degradation II in an organism or community that the file does not name
Subsystem of Core_model_1_0_0_alpha (Subasree514/Flux_Simulations), a genome-scale metabolic model of an organism or community that the file does not name. It holds 4 reactions.

- 2-KETOGLUTARATE + L-ASPARTATE ⇌ L-Glutamate + OXALACETIC_ACID in the cytoplasm. ASPAMINOTRANS-RXN:Aspartate aminotransferase (EC 2.6.1.1), no gene assigned.
- L-ASPARTATE + 2-KETOGLUTARATE ⇌ L-Glutamate + OXALACETIC_ACID in the mitochondrion. ASPAMINOTRANS-RXN:Aspartate aminotransferase (EC 2.6.1.1), no gene assigned.
- L-ASPARTATE + 2-KETOGLUTARATE ⇌ OXALACETIC_ACID + L-Glutamate in the plastid. ASPAMINOTRANS-RXN:Aspartate aminotransferase (EC 2.6.1.1), no gene assigned.
- L-ASPARTATE + 2-KETOGLUTARATE ⇌ OXALACETIC_ACID + L-Glutamate in the peroxisome. ASPAMINOTRANS-RXN:Aspartate aminotransferase (EC 2.6.1.1), no gene assigned.